A KEGG organism pathway
Organism: Pikeienuella piscinae (Prokaryotes > Bacteria > Alphaproteobacteria > Pikeienuella)
The steps and any description are KEGG's general ones. This genome's genes are matched to them by orthology.

[Reactions]
Sulfate => Adenylyl sulfate. ATP + Sulfate <=> Diphosphate + Adenylyl sulfate (R00529, EC 2.7.7.4). Catalysed by sulfate adenylyltransferase: G5B40_14000.
Thiosulfate => Sulfate. Thiosulfate + 5 H2O + 8 Ferricytochrome c <=> 2 Sulfate + 8 Ferrocytochrome c + 10 H+ (R10151). Catalysed by L-cysteine S-thiosulfotransferase: G5B40_14040.
Hydrogen sulfide => L-Cysteine. O-Acetyl-L-serine + Hydrogen sulfide <=> L-Cysteine + Acetate (R00897, EC 2.5.1.47). Catalysed by cysteine synthase: G5B40_11160, cysK (G5B40_13695).

The pathway described above: Sulfur cycle - Pikeienuella piscinae
KEGG pathway hdh01320
Class: Pathway map

[Modules complete in this genome]
Cysteine biosynthesis, serine => cysteine (M00021)
